Saccharomyces cerevisiae_ActSeekN--2459.900716071449-2881.031673918169 (SandraCastilloPriego/CarveFungi): Aminoacyl-tRNA biosynthesis
Organism: Saccharomyces cerevisiae
19 reactions and 19 genes.
The model file names no subsystems; reactions are grouped by the subsystem or pathway that their identifiers have in BiGG, VMH, KEGG or MetaCyc, so a group may be only a fragment of its pathway.

1. L-Tyrosine:tRNA(Tyr) ligase (AMP-forming) (6.1.1.1)_1 (UF02245_C)
   ATP(4-) + TRNA(Tyr) + L-tyrosine zwitterion → AMP(2-) + diphosphate(3-) + Tyr-tRNA(Tyr)  (cytosol)
   Genes: NP_011701.3

2. L-Methionine:tRNAMet ligase (AMP-forming) (6.1.1.10)_1 (UF02246_C)
   ATP(4-) + L-methionine zwitterion + TRNA(Met) → AMP(2-) + Met-tRNA(Met) + diphosphate(3-)  (cytosol)
   Genes: NP_011780.3

3. L-Serine:tRNA(Ser) ligase (AMP-forming) (6.1.1.11)_1 (UF02247_C)
   ATP(4-) + L-serine zwitterion + TRNA(Ser) → AMP(2-) + diphosphate(3-) + Ser-tRNA(Ser)  (cytosol)
   Genes: NP_010306.1

4. L-Aspartate:tRNA(Asp) ligase (AMP-forming) (6.1.1.12|6.1.1.23)_1 (UF02248_C)
   L-aspartate + ATP(4-) + TRNA(Asp) → AMP(2-) + Asp-tRNA(Asp) + diphosphate(3-)  (cytosol)
   Genes: NP_013083.1

5. glycine:tRNA(Gly) ligase (AMP-forming) (6.1.1.14)_1 (UF02249_C)
   ATP(4-) + glycine zwitterion + TRNA(Gly) → AMP(2-) + Gly-tRNA(Gly) + diphosphate(3-)  (cytosol)
   Genes: NP_015406.1 or NP_009679.2

6. L-proline:tRNA(Pro) ligase (AMP-forming) (6.1.1.15)_1 (UF02250_C)
   ATP(4-) + L-proline zwitterion + TRNA(Pro) → AMP(2-) + diphosphate(3-) + Pro-tRNA(Pro)  (cytosol)
   Genes: NP_011884.1

7. L-Cysteine:tRNA(Cys) ligase (AMP-forming) (6.1.1.16)_1 (UF02251_C)
   ATP(4-) + L-cysteine zwitterion + TRNA(Cys) → AMP(2-) + Cys-tRNA(Cys) + diphosphate(3-)  (cytosol)

8. L-Glutamine:tRNA(Gln) ligase (AMP-forming) (6.1.1.18)_1 (UF02253_C)
   ATP(4-) + L-glutamine zwitterion + TRNA(Gln) → AMP(2-) + Gln-tRNA(Gln) + diphosphate(3-)  (cytosol)
   Genes: NP_014811.3

9. L-Arginine:tRNA(Arg) ligase (AMP-forming) (6.1.1.19)_1 (UF02254_C)
   L-argininium + ATP(4-) + TRNA(Arg) → AMP(2-) + Arg-tRNA(Arg) + diphosphate(3-)  (cytosol)
   Genes: NP_010628.3

10. L-Tryptophan -tRNA(Trp) ligase (AMP-forming) (6.1.1.2)_1 (UF02255_C)
   ATP(4-) + TRNA(Trp) + L-tryptophan zwitterion → AMP(2-) + diphosphate(3-) + Trp-tRNA(Trp)  (cytosol)
   Genes: NP_014544.1

11. L-Phenylalanine:tRNA(Ala) ligase (AMP-forming) (6.1.1.20)_1 (UF02256_C)
   ATP(4-) + L-phenylalanine zwitterion + TRNA(Phe) → AMP(2-) + Phe-tRNA(Phe) + diphosphate(3-)  (cytosol)
   Genes: NP_116631.1 or NP_013161.1

12. L-Histidine:tRNA(His) ligase (AMP-forming) (6.1.1.21)_1 (UF02257_C)
   ATP(4-) + L-histidine zwitterion + TRNA(His) → AMP(2-) + His-tRNA(His) + diphosphate(3-)  (cytosol)

13. L-Asparagine:tRNA(Asn) ligase (AMP-forming) (6.1.1.22)_1 (UF02258_C)
   L-asparagine zwitterion + ATP(4-) + TRNA(Asn) → AMP(2-) + Asn-tRNA(Asn) + diphosphate(3-)  (cytosol)
   Genes: NP_011883.1

14. L-Threonine:tRNA(Thr) ligase (AMP-forming) (6.1.1.3)_1 (UF02259_C)
   ATP(4-) + L-threonine zwitterion + TRNA(Thr) → AMP(2-) + diphosphate(3-) + Thr-tRNA(Thr)  (cytosol)
   Genes: NP_116578.3

15. L-Leucine:tRNA(Leu) ligase (AMP-forming) (6.1.1.4)_1 (UF02260_C)
   ATP(4-) + L-leucine zwitterion + TRNA(Leu) → AMP(2-) + Leu-tRNA(Leu) + diphosphate(3-)  (cytosol)

16. L-Isoleucine:tRNA(Ile) ligase (AMP-forming) (6.1.1.5)_1 (UF02261_C)
   ATP(4-) + L-isoleucine zwitterion + TRNA(Ile) → AMP(2-) + Ile-tRNA(Ile) + diphosphate(3-)  (cytosol)
   Genes: NP_009477.1

17. L-lysine:tRNALys ligase (AMP-forming) (6.1.1.6)_1 (UF02262_C)
   ATP(4-) + L-lysinium + TRNA(Lys) → AMP(2-) + Lys-tRNA(Lys) + diphosphate(3-)  (cytosol)
   Genes: NP_010322.1

18. L-Alanine:tRNA(Ala) ligase (AMP-forming) (6.1.1.7)_1 (UF02263_C)
   L-alanine zwitterion + ATP(4-) + TRNA(Ala) → Ala-tRNA(Ala) + AMP(2-) + diphosphate(3-)  (cytosol)
   Genes: NP_014980.3 or NP_014358.3

19. L-Valine:tRNAVal ligase (AMP-forming) (6.1.1.9)_1 (UF02264_C)
   ATP(4-) + TRNA(Val) + L-valine zwitterion → AMP(2-) + diphosphate(3-) + Val-tRNA(Val)  (cytosol)
   Genes: NP_011608.1

Genes: NP_011701.3, NP_011780.3, NP_010306.1, NP_013083.1, NP_015406.1, NP_009679.2, NP_011884.1, NP_014811.3, NP_010628.3, NP_014544.1, NP_116631.1, NP_013161.1, NP_011883.1, NP_116578.3, NP_009477.1, NP_010322.1, NP_014980.3, NP_014358.3, NP_011608.1